gapfilled_cpd11463_c0 (C-CoMP-STC/GEM-mit1002): Glyoxylate and dicarboxylate metabolism
Organism: an organism or community that the file does not name
14 reactions and 15 genes.
The model file names no subsystems; reactions are grouped by the subsystem or pathway that their identifiers have in BiGG, VMH, KEGG or MetaCyc, so a group may be only a fragment of its pathway.

reaction | equation | compartment | EC | gene rule | PMID
(R)-Glycerate:NAD+ oxidoreductase | NAD + Glycerate <=> NADH + H+ + Tartronate semialdehyde | cytosol | 1.1.1.60 | 1897 | -
hydroxypyruvate aldose-ketose-isomerase | Hydroxypyruvate <=> Tartronate semialdehyde | cytosol | 5.3.1.22 | 354 | -
(R)-Glycerate:NADP+ oxidoreductase | NADP + Glycerate <=> NADPH + H+ + Tartronate semialdehyde | cytosol | 1.1.1.60 | 1897 | -
isocitrate glyoxylate-lyase (succinate-forming) | Isocitrate <=> Succinate + Glyoxalate | cytosol | 4.1.3.1 | 2733 | -
4-hydroxy-2-oxoglutarate glyoxylate-lyase (pyruvate-forming) | 4-Hydroxy-2-oxoglutarate <=> Pyruvate + Glyoxalate | cytosol | 4.1.3.16, 4.1.3.42 | (2320 or 2349) and (2320 or 2349) | -
Glycolate:NAD+ oxidoreductase | NAD + Glycolate <=> NADH + Glyoxalate + H+ | cytosol | 1.1.1.26, 1.1.1.29, 1.1.99.14 | - | -
Glycolate:NADP+ oxidoreductase | NADP + Glycolate <=> NADPH + Glyoxalate + H+ | cytosol | 1.1.1.26, 1.1.1.79 | - | -
hydrogen-peroxide:hydrogen-peroxide oxidoreductase | 2 H2O + O2 => 2 H2O2 | cytosol | 1.11.1.21, 1.11.1.6 | 3418 or 447 or 2381 or 3236 or 2428 | -
10-Formyltetrahydrofolate amidohydrolase | H2O + 10-Formyltetrahydrofolate => Formate + H+ + Tetrahydrofolate | cytosol | 3.5.1.10 | 387 | -
Formate:NAD+ oxidoreductase | NAD + Formate => NADH + CO2 | cytosol | 1.17.1.9, 1.2.1.2 | 1644 | -
glycine synthase | NAD + Glycine + Tetrahydrofolate <=> NADH + CO2 + NH3 + 5-10-Methylenetetrahydrofolate | cytosol | 1.4.4.2, 1.8.1.4, 2.1.2.10 | - | -
L-Glutamate:ferredoxin oxidoreductase (transaminating) | 2 L-Glutamate + 2 Oxidizedferredoxin <=> 2-Oxoglutarate + L-Glutamine + 2 H+ + 2 Reducedferredoxin | cytosol | 1.4.7.1 | 2045 | -
2-Phosphoglycolate phosphohydrolase | H2O + 2-Phosphoglycolate => Phosphate + Glycolate | cytosol | 3.1.3.18 | 2146 or 1657 | -
glycolaldehyde:NAD+ oxidoreductase | H2O + NAD + Glycolaldehyde => NADH + 2 H+ + Glycolate | cytosol | 1.2.1.21 | - | -